A KEGG organism pathway
Organism: Alistipes senegalensis (Prokaryotes > Bacteria > Bacteroidota > Alistipes)
Derived from the reference map by orthology, which does not show that the pathway is active here.
Only part of this genome's gene assignments is listed here.

## Reaction sequence 1 (genes listed for only part of it)
1. IMP => Xanthosine 5'-phosphate. IMP + NAD+ + H2O <=> Xanthosine 5'-phosphate + NADH + H+ (R01130, EC 1.1.1.205). Catalysed by IMP dehydrogenase: guaB (NQ519_00820).
2. Xanthosine 5'-phosphate => GMP. ATP + Xanthosine 5'-phosphate + Ammonia <=> AMP + Diphosphate + GMP (R01230, EC 6.3.5.2). Catalysed by GMP synthase (glutamine-hydrolysing): guaA (NQ519_00810). Alternatively: ATP + Xanthosine 5'-phosphate + L-Glutamine + H2O <=> AMP + Diphosphate + GMP + L-Glutamate (R01231, EC 6.3.5.2). Catalysed by GMP synthase (glutamine-hydrolysing): guaA.
3. GMP <=> GDP. ATP + GMP <=> ADP + GDP (R00332, EC 2.7.4.8). Catalysed by guanylate kinase: gmk (NQ519_16065).
4. GDP <=> GTP. Reaction R00330.

## Further reactions
  dUMP => dTMP. dUMP + 5,10-Methylenetetrahydrofolate <=> Dihydrofolate + dTMP (R02101, EC 2.1.1.45). Catalysed by thymidylate synthase: thyA (NQ519_03375).
  IMP => Inosine. IMP + H2O <=> Inosine + Orthophosphate (R01126, EC 3.1.3.5). Catalysed by 5'/3'-nucleotidase: surE (NQ519_05890).
  AMP => Adenosine. AMP + H2O <=> Adenosine + Orthophosphate (R00183, EC 3.1.3.5). Catalysed by 5'/3'-nucleotidase: surE.
  N6-(1,2-Dicarboxyethyl)-AMP => AMP. N6-(1,2-Dicarboxyethyl)-AMP <=> Fumarate + AMP (R01083, EC 4.3.2.2). Catalysed by adenylosuccinate lyase: purB (NQ519_09475).
  UMP <=> UDP. ATP + UMP <=> ADP + UDP (R00158, EC 2.7.4.22). Catalysed by uridylate kinase: pyrH (NQ519_08140).
  GMP => Guanosine. GMP + H2O <=> Guanosine + Orthophosphate (R01227, EC 3.1.3.5). Catalysed by 5'/3'-nucleotidase: surE.
  Hypoxanthine => IMP. IMP + Diphosphate <=> Hypoxanthine + 5-Phospho-alpha-D-ribose 1-diphosphate (R01132, EC 2.4.2.8). Catalysed by hypoxanthine phosphoribosyltransferase: hpt (NQ519_11445).
  dGMP => Deoxyguanosine. dGMP + H2O <=> Deoxyguanosine + Orthophosphate (R01968, EC 3.1.3.5). Catalysed by 5'/3'-nucleotidase: surE.
  Guanine => GMP. GMP + Diphosphate <=> Guanine + 5-Phospho-alpha-D-ribose 1-diphosphate (R01229, EC 2.4.2.8). Catalysed by hypoxanthine phosphoribosyltransferase: hpt.
  dGMP <=> dGDP. ATP + dGMP <=> ADP + dGDP (R02090, EC 2.7.4.8). Catalysed by guanylate kinase: gmk.
  Uracil => UMP. UMP + Diphosphate <=> Uracil + 5-Phospho-alpha-D-ribose 1-diphosphate (R00966, EC 2.4.2.9). Catalysed by uracil phosphoribosyltransferase: upp (NQ519_07510).
  UMP => Uridine. UMP + H2O <=> Uridine + Orthophosphate (R00963, EC 3.1.3.5). Catalysed by 5'/3'-nucleotidase: surE.
  CMP => Cytidine. CMP + H2O <=> Cytidine + Orthophosphate (R00511, EC 3.1.3.5). Catalysed by 5'/3'-nucleotidase: surE.
  CMP <=> CDP. ATP + CMP <=> ADP + CDP (R00512, EC 2.7.4.25). Catalysed by CMP/dCMP kinase: cmk (NQ519_07710).
  dCMP => dUMP. dCMP + H2O <=> dUMP + Ammonia (R01663, EC 3.5.4.12). Catalysed by dCMP deaminase: NQ519_02035.
  dUMP => Deoxyuridine. dUMP + H2O <=> Deoxyuridine + Orthophosphate (R02102, EC 3.1.3.5). Catalysed by 5'/3'-nucleotidase: surE.
  dCMP => Deoxycytidine. dCMP + H2O <=> Deoxycytidine + Orthophosphate (R01664, EC 3.1.3.5). Catalysed by 5'/3'-nucleotidase: surE.
  dCMP <=> dCDP. ATP + dCMP <=> ADP + dCDP (R01665, EC 2.7.4.25). Catalysed by CMP/dCMP kinase: cmk.
  dTMP => Thymidine. dTMP + H2O <=> Thymidine + Orthophosphate (R01569, EC 3.1.3.5). Catalysed by 5'/3'-nucleotidase: surE.
  Xanthine => Xanthosine 5'-phosphate. Xanthosine 5'-phosphate + Diphosphate <=> Xanthine + 5-Phospho-alpha-D-ribose 1-diphosphate (R02142, EC 2.4.2.8). Catalysed by hypoxanthine phosphoribosyltransferase: hpt.
  Xanthosine 5'-phosphate => Xanthosine. Xanthosine 5'-phosphate + H2O <=> Xanthosine + Orthophosphate (R02719, EC 3.1.3.5). Catalysed by 5'/3'-nucleotidase: surE.
  ATP => dATP. ATP + Formate <=> dATP + CO2 + H2O (R11634, EC 1.1.98.6). Catalysed by ribonucleoside-triphosphate reductase (formate): nrdD (NQ519_15215).
  GTP => dGTP. GTP + Formate <=> dGTP + CO2 + H2O (R11633, EC 1.1.98.6). Catalysed by ribonucleoside-triphosphate reductase (formate): nrdD.
  UTP => dUTP. UTP + Formate <=> dUTP + CO2 + H2O (R11635, EC 1.1.98.6). Catalysed by ribonucleoside-triphosphate reductase (formate): nrdD.
  CTP => dCTP. CTP + Formate <=> dCTP + CO2 + H2O (R11636, EC 1.1.98.6). Catalysed by ribonucleoside-triphosphate reductase (formate): nrdD.
  XTP => Xanthosine 5'-phosphate. XTP + H2O <=> Xanthosine 5'-phosphate + Diphosphate (R02720, EC 3.6.1.66). Catalysed by XTP/dITP diphosphohydrolase: rdgB (NQ519_06730).
  dITP => 2'-Deoxyinosine 5'-phosphate. dITP + H2O <=> 2'-Deoxyinosine 5'-phosphate + Diphosphate (R03531, EC 3.6.1.66). Catalysed by XTP/dITP diphosphohydrolase: rdgB.
  2'-Deoxyinosine 5'-phosphate => Deoxyinosine. 2'-Deoxyinosine 5'-phosphate + H2O <=> Deoxyinosine + Orthophosphate (R12958, EC 3.1.3.5). Catalysed by 5'/3'-nucleotidase: surE.
  dAMP => Deoxyadenosine. dAMP + H2O <=> Deoxyadenosine + Orthophosphate (R02088, EC 3.1.3.5). Catalysed by 5'/3'-nucleotidase: surE.

The pathway described above: Nucleotide metabolism - Alistipes senegalensis
KEGG pathway asen01232
Class: Pathway map
